Achromobacter xylosoxidans GCA_022488505.1 (cristalzucsd/Achromobacter_xylosoxidans): genome-scale metabolic model of Achromobacter xylosoxidans
File GCA_022488505.mat in the GitHub repository cristalzucsd/Achromobacter_xylosoxidans.

The model has 2114 reactions, 1765 metabolites and 1165 genes. Metabolites by compartment: cytoplasm 1007, periplasm 396, extracellular 362.
The model file names no subsystems; reactions are grouped by the subsystem or pathway that their identifiers have in BiGG, VMH, KEGG or MetaCyc, so a group may be only a fragment of its pathway.

Subsystems (reactions, genes):
- Exchange and demand reactions: 356, 0
- Transport, Inner Membrane: 258, 215
- Cofactor and Prosthetic Group Biosynthesis: 187, 153
- Alternate Carbon Metabolism: 168, 151
- Glycerophospholipid metabolism: 159, 31
- Nucleotide Salvage Pathway: 125, 57
- Cell Envelope Biosynthesis: 113, 66
- Transport, Outer Membrane Porin: 92, 38
- Inorganic Ion Transport and Metabolism: 78, 52
- Membrane Lipid Metabolism: 43, 42
- Transport: 40, 3
- Lipopolysaccharide Biosynthesis / Recycling: 39, 32
- Arginine and proline metabolism: 35, 32
- Murein Recycling: 32, 25
- Oxidative Phosphorylation: 31, 74
- Purine and Pyrimidine Biosynthesis: 27, 22
- Transport, Outer Membrane: 27, 13
- Tyrosine, Tryptophan, and Phenylalanine Metabolism: 22, 39
- Threonine and Lysine Metabolism: 19, 23
- Reactions with no subsystem: 19, 9
- Glycolysis / Gluconeogenesis: 18, 18
- Glycine and Serine Metabolism: 18, 31
- Methionine Metabolism: 17, 20
- Valine, leucine, and isoleucine metabolism: 16, 20
- Nitrogen metabolism: 16, 18
- Histidine metabolism: 14, 18
- Murein Biosynthesis: 14, 12
- Cysteine Metabolism: 13, 31
- Citric Acid Cycle: 11, 18
- Pentose phosphate pathway: 11, 11
- Pyruvate metabolism: 10, 14
- Alanine and Aspartate Metabolism: 9, 8
- Anaplerotic Reactions: 8, 12
- Folate Metabolism: 8, 13
- Metabolite Repair: 8, 2
- Methylglyoxal Metabolism: 6, 8
- Glutamate metabolism: 6, 12
- Intracellular demand: 6, 0
- Glyoxylate Metabolism: 5, 5
- Tyrosine metabolism: 4, 4
- Amino Acid Metabolism: 4, 0
- Valine, leucine and isoleucine degradation: 3, 7
- ROS Detoxification: 2, 5
- Alternate Carbon: 2, 1
- Biomass and maintenance functions: 2, 2
- Butanoate metabolism: 1, 2
- Nucleotides and nucleic acids: 1, 1
- Other Amino Acid Metabolism: 1, 3
- Selenoamino acid metabolism: 1, 1
- Cofactor and Prosthetic Group Metabolism: 1, 7
- Iron uptake and metabolism: 1, 1
- Benzoate degradation: 1, 10
- Terpenoid backbone biosynthesis: 1, 1
- Sulfite metabolism: 1, 2
- Riboflavin metabolism: 1, 1
- Alternate Carbon and Nitrogen source, Amines and Polyamines Metabolism: 1, 1
- Glycine, serine and threonine metabolism: 1, 1
- Glutathione metabolism: 1, 1

Biomass reaction E. coli biomass objective function (iML1515) - core - with 75.37 GAM estimate: 0.000714625 10-Formyltetrahydrofolate [cytoplasm] + 0.000714625 Pyridoxal 5'-phosphate [cytoplasm] + 0.000492846 Two disacharide linked murein units, tripeptide crosslinked tetrapeptide (A2pm->D-ala) (middle of chain) [periplasm] + 0.192098 L-Threonine [cytoplasm] + 0.000714625 Reduced glutathione [cytoplasm] + 0.000714625 Thiamine diphosphate [cytoplasm] + 0.000255337 Nickel [cytoplasm] + 0.000546247 Manganese [cytoplasm] + 2.24322e-05 Molybdopterin guanine dinucleotide [cytoplasm] + 0.000714625 Siroheme [cytoplasm] + 0.279582 L-Serine [cytoplasm] + 0.176177 CTP [cytoplasm] + 0.000894083 Acetyl-CoA [cytoplasm] + 0.237993 L-Arginine [cytoplasm] + 0.315858 L-Aspartate [cytoplasm] + 0.00109567 Two linked disacharide tripeptide murein units (uncrosslinked, middle of chain) [periplasm] + 0.000714625 5-Methyltetrahydrofolate [cytoplasm] + 0.00586762 Nicotinamide adenine dinucleotide [cytoplasm] + 0.00685773 Magnesium [cytoplasm] + 0.438244 L-Methionine [cytoplasm] + 0.010287 Ammonium [cytoplasm] + 0.000714625 Chorismate [cytoplasm] + 0.000269566 Zinc [cytoplasm] + 0.000714625 Ubiquinol-8 [cytoplasm] + 0.550902 L-Tyrosine [cytoplasm] + 0.0116256 L-Cysteine [cytoplasm] + 0.000714625 S-Adenosyl-L-methionine [cytoplasm] + 0.280834 L-Tryptophan [cytoplasm] + 0.111063 L-Lysine [cytoplasm] + 75.4606 ATP [cytoplasm] + 0.000714625 5,6,7,8-Tetrahydrofolate [cytoplasm] + 0.0197853 DTTP [cytoplasm] + 0.126409 Phosphatidylethanolamine (dihexadecanoyl, n-C16:0) [periplasm] + 0.0303372 Phosphatidylglycerol (dihexadecanoyl, n-C16:0) [periplasm] + 0.302691 Glycogen [cytoplasm] + 0.0417704 DCTP [cytoplasm] + 0.00842653 Cardiolipin (tetrahexadecanoyl, n-C16:0) [periplasm] + 0.000282021 Cardiolipin (tetraoctadec-11-enoyl, n-C18:1) [periplasm] + 0.00423127 Phosphatidylethanolamine (dioctadec-11-enoyl, n-C18:1) [periplasm] + 1.97629e-05 Co2+ [cytoplasm] + 0.0834495 UTP [cytoplasm] + 0.154303 Potassium [cytoplasm] + 0.00530832 Fe2+ [cytoplasm] + 0.0197611 DATP [cytoplasm] + 0.00143246 Nicotinamide adenine dinucleotide phosphate [cytoplasm] + 0.169985 L-Glutamate [cytoplasm] + 0.385286 L-Isoleucine [cytoplasm] + 0.000714625 Heme O [cytoplasm] + 0.00438347 Two linked disacharide tetrapeptide murein units (uncrosslinked, middle of chain) [periplasm] + 0.0839953 L-Glutamine [cytoplasm] + 0.00101551 Phosphatidylglycerol (dioctadec-11-enoyl, n-C18:1) [periplasm] + 0.00617235 Iron (Fe3+) [cytoplasm] + 2.24322e-05 Molybdopterin cytosine dinucleotide [cytoplasm] + 0.166992 L-Alanine [cytoplasm] + 0.537977 L-Phenylalanine [cytoplasm] + 0.000714625 5,10-Methylenetetrahydrofolate [cytoplasm] + 0.000560476 Copper [cytoplasm] + 0.000176253 Undecaprenyl diphosphate [cytoplasm] + 0.0152015 KDO(2)-lipid IV(A) [extracellular] + 70.457 H2O [cytoplasm] + 0.00411464 Calcium [cytoplasm] + 0.0813022 Glycine [cytoplasm] + 9.93425e-05 Malonyl CoA [cytoplasm] + 0.00443805 Two disacharide linked murein units, tetrapeptide corsslinked tetrapeptide (A2pm->D-ala) (middle of chain) [periplasm] + 0.00411464 Chloride [cytoplasm] + 0.00802618 Phosphatidylethanolamine (dihexadec-9enoyl, n-C16:1) [periplasm] + 0.00822014 L-Histidine [cytoplasm] + 2.05534e-05 [2Fe-2S] iron-sulfur cluster [cytoplasm] + 0.000714625 Riboflavin [cytoplasm] + 0.00192628 Phosphatidylglycerol (dihexadec-9-enoyl, n-C16:1) [periplasm] + 0.00342926 Sulfate [cytoplasm] + 0.106617 Putrescine [cytoplasm] + 0.17603 GTP [cytoplasm] + 6.4092e-06 Biotin [cytoplasm] + 0.000714625 Protoheme [cytoplasm] + 0.00107354 Nicotinamide adenine dinucleotide phosphate - reduced [cytoplasm] + 0.241178 L-Valine [cytoplasm] + 0.319096 L-Proline [cytoplasm] + 5.53361e-06 Molybdate [cytoplasm] + 0.000205534 [4Fe-4S] iron-sulfur cluster [cytoplasm] + 0.000144207 Nicotinamide adenine dinucleotide - reduced [cytoplasm] + 0.00184585 Coenzyme A [cytoplasm] + 0.192098 L-Asparagine [cytoplasm] + 0.315858 L-Leucine [cytoplasm] + 0.00054824 Three disacharide linked murein units (tetrapeptide crosslinked tetrapeptide (A2pm->D-ala) & tetrapeptide corsslinked tetrapeptide (A2pm->D-ala)) (middle of chain) [periplasm] + 0.0417354 DGTP [cytoplasm] + 0.000714625 Flavin adenine dinucleotide oxidized [cytoplasm] + 0.000314051 Succinyl-CoA [cytoplasm] + 0.000535079 Cardiolipin (tetrahexadec-9-enoyl, n-C16:1) [periplasm] => 75.3772 H+ [cytoplasm] + 75.3772 ADP [cytoplasm] + 75.3741 Phosphate [cytoplasm] + 0.642056 Diphosphate [cytoplasm]

Biomass reaction E. coli biomass objective function (iML1515) - WT - with 75.37 GAM estimate: 0.000223 10-Formyltetrahydrofolate [cytoplasm] + 0.000223 Pyridoxal 5'-phosphate [cytoplasm] + 0.000605 Two disacharide linked murein units, tripeptide crosslinked tetrapeptide (A2pm->D-ala) (middle of chain) [periplasm] + 0.246506 L-Threonine [cytoplasm] + 0.000223 Adenosylcobalamin [cytoplasm] + 0.000223 Reduced glutathione [cytoplasm] + 0.000223 Thiamine diphosphate [cytoplasm] + 0.000307 Nickel [cytoplasm] + 0.000658 Manganese [cytoplasm] + 7e-06 Molybdopterin guanine dinucleotide [cytoplasm] + 0.000223 Siroheme [cytoplasm] + 0.209684 L-Serine [cytoplasm] + 0.129799 CTP [cytoplasm] + 0.000279 Acetyl-CoA [cytoplasm] + 0.28742 L-Arginine [cytoplasm] + 0.234232 L-Aspartate [cytoplasm] + 0.001345 Two linked disacharide tripeptide murein units (uncrosslinked, middle of chain) [periplasm] + 0.000223 5-Methyltetrahydrofolate [cytoplasm] + 0.001787 Nicotinamide adenine dinucleotide [cytoplasm] + 0.008253 Magnesium [cytoplasm] + 0.149336 L-Methionine [cytoplasm] + 0.012379 Ammonium [cytoplasm] + 0.000223 Chorismate [cytoplasm] + 0.000324 Zinc [cytoplasm] + 0.000223 Ubiquinol-8 [cytoplasm] + 0.133993 L-Tyrosine [cytoplasm] + 0.088988 L-Cysteine [cytoplasm] + 0.000223 S-Adenosyl-L-methionine [cytoplasm] + 0.055234 L-Tryptophan [cytoplasm] + 0.333448 L-Lysine [cytoplasm] + 75.5522 ATP [cytoplasm] + 0.000223 5,6,7,8-Tetrahydrofolate [cytoplasm] + 0.024805 DTTP [cytoplasm] + 0.044164 Phosphatidylethanolamine (dihexadecanoyl, n-C16:0) [periplasm] + 0.010599 Phosphatidylglycerol (dihexadecanoyl, n-C16:0) [periplasm] + 0.154187 Glycogen [cytoplasm] + 0.025612 DCTP [cytoplasm] + 0.002944 Cardiolipin (tetrahexadecanoyl, n-C16:0) [periplasm] + 0.00118 Cardiolipin (tetraoctadec-11-enoyl, n-C18:1) [periplasm] + 0.008151 Core oligosaccharide lipid A [extracellular] + 0.017704 Phosphatidylethanolamine (dioctadec-11-enoyl, n-C18:1) [periplasm] + 2.4e-05 Co2+ [cytoplasm] + 0.140101 UTP [cytoplasm] + 0.18569 Potassium [cytoplasm] + 0.006388 Fe2+ [cytoplasm] + 0.024805 DATP [cytoplasm] + 0.000112 Nicotinamide adenine dinucleotide phosphate [cytoplasm] + 0.255712 L-Glutamate [cytoplasm] + 0.006744 Spermidine [cytoplasm] + 0.282306 L-Isoleucine [cytoplasm] + 0.000223 Heme O [cytoplasm] + 0.005381 Two linked disacharide tetrapeptide murein units (uncrosslinked, middle of chain) [periplasm] + 0.255712 L-Glutamine [cytoplasm] + 0.004249 Phosphatidylglycerol (dioctadec-11-enoyl, n-C18:1) [periplasm] + 0.007428 Iron (Fe3+) [cytoplasm] + 7e-06 Molybdopterin cytosine dinucleotide [cytoplasm] + 0.499149 L-Alanine [cytoplasm] + 0.180021 L-Phenylalanine [cytoplasm] + 0.000223 5,10-Methylenetetrahydrofolate [cytoplasm] + 0.000223 2-Demethylmenaquinol 8 [cytoplasm] + 0.000674 Copper [cytoplasm] + 3e-06 Lipoate (protein bound) [cytoplasm] + 5.5e-05 Undecaprenyl diphosphate [cytoplasm] + 70.0288 H2O [cytoplasm] + 0.004952 Calcium [cytoplasm] + 0.595297 Glycine [cytoplasm] + 3.1e-05 Malonyl CoA [cytoplasm] + 0.005448 Two disacharide linked murein units, tetrapeptide corsslinked tetrapeptide (A2pm->D-ala) (middle of chain) [periplasm] + 0.000223 Menaquinol 8 [cytoplasm] + 0.004952 Chloride [cytoplasm] + 0.03435 Phosphatidylethanolamine (dihexadec-9enoyl, n-C16:1) [periplasm] + 0.092056 L-Histidine [cytoplasm] + 2.5e-05 [2Fe-2S] iron-sulfur cluster [cytoplasm] + 0.000223 Riboflavin [cytoplasm] + 0.008244 Phosphatidylglycerol (dihexadec-9-enoyl, n-C16:1) [periplasm] + 0.004126 Sulfate [cytoplasm] + 0.03327 Putrescine [cytoplasm] + 0.209121 GTP [cytoplasm] + 2e-06 Biotin [cytoplasm] + 0.000223 Protoheme [cytoplasm] + 0.000335 Nicotinamide adenine dinucleotide phosphate - reduced [cytoplasm] + 0.411184 L-Valine [cytoplasm] + 0.214798 L-Proline [cytoplasm] + 7e-06 Molybdate [cytoplasm] + 0.000248 [4Fe-4S] iron-sulfur cluster [cytoplasm] + 4.5e-05 Nicotinamide adenine dinucleotide - reduced [cytoplasm] + 0.000168 Coenzyme A [cytoplasm] + 0.234232 L-Asparagine [cytoplasm] + 0.437778 L-Leucine [cytoplasm] + 0.000223 Enterochelin [cytoplasm] + 0.000673 Three disacharide linked murein units (tetrapeptide crosslinked tetrapeptide (A2pm->D-ala) & tetrapeptide corsslinked tetrapeptide (A2pm->D-ala)) (middle of chain) [periplasm] + 0.025612 DGTP [cytoplasm] + 0.000223 Flavin adenine dinucleotide oxidized [cytoplasm] + 9.8e-05 Succinyl-CoA [cytoplasm] + 0.00229 Cardiolipin (tetrahexadec-9-enoyl, n-C16:1) [periplasm] => 75.3772 H+ [cytoplasm] + 75.3772 ADP [cytoplasm] + 75.3732 Phosphate [cytoplasm] + 0.749831 Diphosphate [cytoplasm]